Pathway: Phenylalanine metabolism - Alicycliphilus denitrificans K601
KEGG pathway adk00360
Organism: Alicycliphilus denitrificans K601 (Prokaryotes > Bacteria > Betaproteobacteria > Alicycliphilus)
The steps and any description are KEGG's general ones. This genome's genes are matched to them by orthology.
Only part of this genome's gene assignments is listed here.
Class: Metabolism > Amino acid metabolism

Reactions:
  trans-Cinnamate => cis-3-(3-Carboxyethenyl)-3,5-cyclohexadiene-1,2-diol. trans-Cinnamate + Oxygen + NADH + H+ <=> cis-3-(3-Carboxyethenyl)-3,5-cyclohexadiene-1,2-diol + NAD+ (R06783, EC 1.14.12.19). Catalysed by 3-phenylpropionate/trans-cinnamate dioxygenase ferredoxin component: Alide2_3869.
  2-Hydroxy-2,4-pentadienoate => 4-Hydroxy-2-oxopentanoate. 2-Hydroxy-2,4-pentadienoate + H2O <=> 4-Hydroxy-2-oxopentanoate (R02601, EC 4.2.1.80). Catalysed by 2-keto-4-pentenoate hydratase: Alide2_3206.
  Phenylacetic acid => Phenylacetyl-CoA. ATP + Phenylacetic acid + CoA <=> AMP + Diphosphate + Phenylacetyl-CoA (R02539, EC 6.2.1.30). Catalysed by phenylacetate-CoA ligase: Alide2_1627.
  2-(1,2-Epoxy-1,2-dihydrophenyl)acetyl-CoA <=> 2-Oxepin-2(3H)-ylideneacetyl-CoA (R09837, EC 5.3.3.18). Catalysed by 2-(1,2-epoxy-1,2-dihydrophenyl)acetyl-CoA isomerase: Alide2_0155, Alide2_1158, Alide2_4260.
  3-Oxo-5,6-dehydrosuberyl-CoA => 5-Carboxy-2-pentenoyl-CoA. 3-Oxo-5,6-dehydrosuberyl-CoA + CoA <=> 5-Carboxy-2-pentenoyl-CoA + Acetyl-CoA (R09839, EC 2.3.1.223). Catalysed by 2-(1,2-epoxy-1,2-dihydrophenyl)acetyl-CoA isomerase: Alide2_0155, Alide2_1158, Alide2_4260.
  (3S)-3-Hydroxyadipyl-CoA => 3-Oxoadipyl-CoA. (3S)-3-Hydroxyadipyl-CoA + NAD+ <=> 3-Oxoadipyl-CoA + NADH + H+ (R06941, EC 1.1.1.157). Catalysed by 3-hydroxybutyryl-CoA dehydrogenase: Alide2_0525, Alide2_3112.
  Phenylpropanoate => cis-3-(Carboxy-ethyl)-3,5-cyclo-hexadiene-1,2-diol. Phenylpropanoate + Oxygen + NADH + H+ <=> cis-3-(Carboxy-ethyl)-3,5-cyclo-hexadiene-1,2-diol + NAD+ (R06782, EC 1.14.12.19). Catalysed by 3-phenylpropionate/trans-cinnamate dioxygenase ferredoxin component: Alide2_3869.
  Phenylpyruvate <=> L-Phenylalanine. L-Phenylalanine + 2-Oxoglutarate <=> Phenylpyruvate + L-Glutamate (R00694, EC 2.6.1.1, 2.6.1.57, 2.6.1.9). Catalysed by aspartate aminotransferase: Alide2_3161; histidinol-phosphate aminotransferase: Alide2_0833, Alide2_1202, Alide2_3677; aromatic-amino-acid transaminase: Alide2_2394.
  D-Phenylalanine => Phenylpyruvate. D-Phenylalanine + H2O + Quinone <=> Phenylpyruvate + Ammonia + Hydroquinone (R01374, EC 1.4.5.1). Catalysed by D-amino-acid dehydrogenase: Alide2_2611, Alide2_3472, Alide2_4565, Alide2_4732.
  Phenylpyruvate => 2-Hydroxyphenylacetate. Phenylpyruvate + Oxygen <=> 2-Hydroxyphenylacetate + CO2 (R01372, EC 1.13.11.27). Catalysed by 4-hydroxyphenylpyruvate dioxygenase: Alide2_0591.
  2-Phenylacetamide => Phenylacetic acid. 2-Phenylacetamide + H2O <=> Phenylacetic acid + Ammonia (R02540, EC 3.5.1.4). Catalysed by amidase: Alide2_1208.
  L-Phenylalanine => L-Tyrosine. Tetrahydrobiopterin + L-Phenylalanine + Oxygen <=> Dihydrobiopterin + L-Tyrosine + H2O (R01795, EC 1.14.16.1). Catalysed by phenylalanine-4-hydroxylase: Alide2_0592.
